iMF217_v2 (mfondi/CDKL5_recombinant_production): Pentose phosphate pathway
Organism: an organism or community that the file does not name
15 reactions and 14 genes.
The model file names no subsystems; reactions are grouped by the subsystem or pathway that their identifiers have in BiGG, VMH, KEGG or MetaCyc, so a group may be only a fragment of its pathway.

reaction | equation | compartment | EC | gene rule | PMID
rxn01986: 2-Deoxy-D-ribose 1-phosphate 1,5-phosphomutase | deoxyribose-1-phosphate <=> deoxyribose-5-phosphate | cytosol | 5.4.2.7 | PSHA_RS15260 | -
rxn00784: 2-Deoxy-D-ribose-5-phosphate acetaldehyde-lyase | deoxyribose-5-phosphate <=> Acetaldehyde + Glyceraldehyde3-phosphate | cytosol | 4.1.2.4 | PSHA_RS01050 | -
rxn01200: Sedoheptulose-7-phosphate:D-glyceraldehyde-3-phosphate | Glyceraldehyde3-phosphate + Sedoheptulose7-phosphate <=> ribose-5-phosphate + D-Xylulose5-phosphate | cytosol | 2.2.1.1 | PSHA_RS03280 | -
rxn00770: ATP:D-ribose-5-phosphate pyrophosphotransferase | ATP + ribose-5-phosphate => AMP + PRPP | cytosol | 2.7.6.1 | PSHA_RS05190 | -
rxn00777: D-Ribose-5-phosphate ketol-isomerase | ribose-5-phosphate <=> D-Ribulose5-phosphate | cytosol | 5.3.1.6 | PSHA_RS03260 | -
rxn01116: D-Ribulose-5-phosphate 3-epimerase | D-Ribulose5-phosphate <=> D-Xylulose5-phosphate | cytosol | 5.1.3.1 | PSHA_RS13330 | -
rxn00778: D-Ribose 1,5-phosphomutase | Ribose 1-phosphate <=> ribose-5-phosphate | cytosol | 5.4.2.2, 5.4.2.7 | PSHA_RS15260 | -
rxn01333: Sedoheptulose-7-phosphate:D-glyceraldehyde-3-phosphate | Glyceraldehyde3-phosphate + Sedoheptulose7-phosphate <=> D-fructose-6-phosphate + D-Erythrose4-phosphate | cytosol | 2.2.1.2 | PSHA_RS12600 | -
rxn03884: 2-dehydro-3-deoxy-D-gluconate-6-phosphate | 2-Keto-3-deoxy-6-phosphogluconate <=> Pyruvate + Glyceraldehyde3-phosphate | cytosol | 4.1.2.-, 4.1.2.14 | PSHA_RS06720 | -
rxn01975: beta-D-Glucose-6-phosphate:NADP+ 1-oxoreductase | NADP + beta-D-Glucose 6-phosphate <=> NADPH + H+ + 6-phospho-D-glucono-1-5-lactone | cytosol | 1.1.1.49 | PSHA_RS05655 | -
rxn01476: 6-Phospho-D-glucono-1,5-lactone lactonohydrolase | H2O + 6-phospho-D-glucono-1-5-lactone <=> H+ + 6-Phospho-D-gluconate | cytosol | 3.1.1.31 | PSHA_RS05660 | -
rxn01477: 6-Phospho-D-gluconate hydro-lyase | 6-Phospho-D-gluconate => H2O + 2-Keto-3-deoxy-6-phosphogluconate | cytosol | 4.2.1.12 | PSHA_RS06715 | -
rxn01123: ATP:2-dehydro-3-deoxy-D-gluconate 6-phosphotransferase | ATP + 2-keto-3-deoxygluconate <=> ADP + 2-Keto-3-deoxy-6-phosphogluconate | cytosol | 2.7.1.178, 2.7.1.45 | PSHA_RS08565 | -
rxn01115: 6-Phospho-D-gluconate:NADP+ 2-oxidoreductase (decarboxylating) | NADP + 6-Phospho-D-gluconate => NADPH + CO2 + D-Ribulose5-phosphate | cytosol | 1.1.1.351, 1.1.1.44 | PSHA_RS06920 | -
rxn01275: ATP:D-Gluconate 6-phosphotransferase | ATP + GLCN <=> ADP + 6-Phospho-D-gluconate | cytosol | 2.7.1.12 | PSHA_RS17150 | -